A KEGG organism pathway
Organism: Rubrivivax benzoatilyticus (Prokaryotes > Bacteria > Betaproteobacteria > Rubrivivax) (part 3 of 3)
Genes are placed on KEGG's reference pathway by orthology. The organism may not use every step.

## Further reactions
- Phosphatidate <=> 1-Acyl-sn-glycerol 3-phosphate. Phosphatidate + CoA <=> 1-Acyl-sn-glycerol 3-phosphate + Acyl-CoA (R02241, EC 2.3.1.51). Catalysed by 1-acyl-sn-glycerol-3-phosphate acyltransferase: RBXJA2T_00165, RBXJA2T_02956.
- 1,2-Diacyl-sn-glycerol <=> Phosphatidate. ATP + 1,2-Diacyl-sn-glycerol <=> ADP + Phosphatidate (R02240, EC 2.7.1.107). Catalysed by diacylglycerol kinase (ATP): RBXJA2T_19226.
- Links Triacylglycerol and 1,2-Diacyl-sn-glycerol. Triacylglycerol + CoA <=> 1,2-Diacyl-sn-glycerol + Acyl-CoA (R02251, EC 2.3.1.20). Catalysed by wax synthase / diacylglycerol O-acyltransferase: RBXJA2T_12012, RBXJA2T_12017, RBXJA2T_15423.
- Phosphatidylcholine <=> (9Z,12Z,15Z)-Octadecatrienoic acid. Phosphatidylcholine + H2O <=> 1-Acyl-sn-glycero-3-phosphocholine + (9Z,12Z,15Z)-Octadecatrienoic acid (R07859, EC 3.1.1.4). Catalysed by phospholipase A1/A2: RBXJA2T_03603.
- Phosphatidylcholine <=> (9Z,12Z,15Z)-Octadecatrienoic acid. Phosphatidylcholine + H2O <=> 2-Acyl-sn-glycero-3-phosphocholine + (9Z,12Z,15Z)-Octadecatrienoic acid (R07860, EC 3.1.1.32). Catalysed by phospholipase A1/A2: RBXJA2T_03603.
- ADP <=> ATP. ATP + NDP <=> ADP + Nucleoside triphosphate (R00331, EC 2.7.4.6). Catalysed by nucleoside-diphosphate kinase: RBXJA2T_17896.
- L-Ornithine <=> L-Glutamate 5-semialdehyde. L-Ornithine + 2-Oxoglutarate <=> L-Glutamate 5-semialdehyde + L-Glutamate (R00667, EC 2.6.1.13). Catalysed by ornithine--oxo-acid transaminase: RBXJA2T_12332.
- L-Glutamate 5-semialdehyde <=> L-Glutamyl 5-phosphate. L-Glutamate 5-semialdehyde + Orthophosphate + NADP+ <=> L-Glutamyl 5-phosphate + NADPH + H+ (R03313, EC 1.2.1.41). Catalysed by glutamate-5-semialdehyde dehydrogenase: proA (RBXJA2T_02607).
- N-Acetyl-L-glutamate 5-semialdehyde <=> N-Acetyl-L-glutamate 5-phosphate. N-Acetyl-L-glutamate 5-semialdehyde + Orthophosphate + NADP+ <=> N-Acetyl-L-glutamate 5-phosphate + NADPH + H+ (R03443, EC 1.2.1.38). Catalysed by N-acetyl-gamma-glutamyl-phosphate reductase: RBXJA2T_04013.
- sn-Glycerol 3-phosphate <=> Glycerone phosphate. sn-Glycerol 3-phosphate + NAD+ <=> Glycerone phosphate + NADH + H+ (R00842, EC 1.1.1.94). Catalysed by glycerol-3-phosphate dehydrogenase (NAD(P)+): gpsA (RBXJA2T_00130).
- sn-Glycerol 3-phosphate <=> Glycerone phosphate. sn-Glycerol 3-phosphate + NADP+ <=> Glycerone phosphate + NADPH + H+ (R00844, EC 1.1.1.94). Catalysed by glycerol-3-phosphate dehydrogenase (NAD(P)+): gpsA.
- sn-Glycerol 3-phosphate <=> Glycerone phosphate. sn-Glycerol 3-phosphate + FAD <=> Glycerone phosphate + FADH2 (R00848, EC 1.1.5.3). Catalysed by glycerol-3-phosphate dehydrogenase: RBXJA2T_11021.
- sn-Glycerol 3-phosphate <=> 1-Acyl-sn-glycerol 3-phosphate. Acyl phosphate + sn-Glycerol 3-phosphate <=> 1-Acyl-sn-glycerol 3-phosphate + Orthophosphate (R12241, EC 2.3.1.275). Catalysed by acyl phosphate:glycerol-3-phosphate acyltransferase: RBXJA2T_05873.
- D-Ribulose 5-phosphate <=> D-Xylulose 5-phosphate (R01529, EC 5.1.3.1). Catalysed by ribulose-phosphate 3-epimerase: RBXJA2T_03196, RBXJA2T_18698.
- 2-Polyprenyl-6-methoxyphenol <=> 2-Polyprenyl-6-methoxy-1,4-benzoquinone. 2-Polyprenyl-6-methoxyphenol + Oxygen <=> 2-Polyprenyl-6-methoxy-1,4-benzoquinone + H2O (R08773, EC 1.14.13.-). Catalysed by 2-octaprenyl-6-methoxyphenol hydroxylase: RBXJA2T_02677.
- 2-Polyprenyl-6-methoxy-1,4-benzoquinone <=> 2-Polyprenyl-3-methyl-6-methoxy-1,4-benzoquinone. 2-Polyprenyl-6-methoxy-1,4-benzoquinone + S-Adenosyl-L-methionine <=> 2-Polyprenyl-3-methyl-6-methoxy-1,4-benzoquinone + S-Adenosyl-L-homocysteine (R08774). Catalysed by demethylmenaquinone methyltransferase / 2-methoxy-6-polyprenyl-1,4-benzoquinol methylase: RBXJA2T_07050, RBXJA2T_09397.
- 2-Polyprenyl-3-methyl-6-methoxy-1,4-benzoquinone <=> 2-Polyprenyl-3-methyl-5-hydroxy-6-methoxy-1,4-benzoquinone. 2-Polyprenyl-3-methyl-6-methoxy-1,4-benzoquinone + Reduced acceptor + Oxygen <=> 2-Polyprenyl-3-methyl-5-hydroxy-6-methoxy-1,4-benzoquinone + Acceptor + H2O (R08775, EC 1.14.13.-). Catalysed by 3-demethoxyubiquinol 3-hydroxylase: RBXJA2T_01130.
- D-Fructose 6-phosphate <=> D-Fructose 1,6-bisphosphate. ATP + D-Fructose 6-phosphate <=> ADP + D-Fructose 1,6-bisphosphate (R00756, EC 2.7.1.11). Catalysed by ATP-dependent phosphofructokinase / diphosphate-dependent phosphofructokinase: RBXJA2T_14491, RBXJA2T_16767.
- D-Fructose 1,6-bisphosphate <=> Glycerone phosphate + D-Glyceraldehyde 3-phosphate (R01068, EC 4.1.2.13). Catalysed by fructose-bisphosphate aldolase, class II: RBXJA2T_06270, RBXJA2T_18668.
- D-Glyceraldehyde 3-phosphate <=> Glycerone phosphate (R01015, EC 5.3.1.1). Catalysed by triosephosphate isomerase (TIM): tpiA (RBXJA2T_12667).
- D-Glyceraldehyde 3-phosphate <=> 3-Phospho-D-glyceroyl phosphate. D-Glyceraldehyde 3-phosphate + Orthophosphate + NAD+ <=> 3-Phospho-D-glyceroyl phosphate + NADH + H+ (R01061, EC 1.2.1.12). Catalysed by glyceraldehyde 3-phosphate dehydrogenase (phosphorylating): RBXJA2T_02647.
- D-Glyceraldehyde 3-phosphate + D-Fructose 6-phosphate <=> D-Erythrose 4-phosphate + D-Xylulose 5-phosphate. D-Fructose 6-phosphate + D-Glyceraldehyde 3-phosphate <=> D-Erythrose 4-phosphate + D-Xylulose 5-phosphate (R01067, EC 2.2.1.1). Catalysed by transketolase: RBXJA2T_02652, RBXJA2T_18678.
- D-Glyceraldehyde 3-phosphate + Sedoheptulose 7-phosphate <=> D-Xylulose 5-phosphate + D-Ribose 5-phosphate. Sedoheptulose 7-phosphate + D-Glyceraldehyde 3-phosphate <=> D-Ribose 5-phosphate + D-Xylulose 5-phosphate (R01641, EC 2.2.1.1). Catalysed by transketolase: RBXJA2T_02652, RBXJA2T_18678.
- D-Ribose 5-phosphate <=> 5-Phospho-alpha-D-ribose 1-diphosphate. ATP + D-Ribose 5-phosphate <=> AMP + 5-Phospho-alpha-D-ribose 1-diphosphate (R01049, EC 2.7.6.1). Catalysed by ribose-phosphate pyrophosphokinase: RBXJA2T_00155, RBXJA2T_15528.
- D-Ribose 5-phosphate <=> D-Ribulose 5-phosphate (R01056, EC 5.3.1.6). Catalysed by ribose 5-phosphate isomerase A: RBXJA2T_00430.
- D-Glyceraldehyde 3-phosphate + Sedoheptulose 7-phosphate <=> D-Erythrose 4-phosphate + D-Fructose 6-phosphate. Sedoheptulose 7-phosphate + D-Glyceraldehyde 3-phosphate <=> D-Erythrose 4-phosphate + D-Fructose 6-phosphate (R08575, EC 2.2.1.2). Catalysed by transaldolase: RBXJA2T_15378.
- D-Fructose 6-phosphate <=> D-Fructose 1,6-bisphosphate. D-Fructose 1,6-bisphosphate + H2O <=> D-Fructose 6-phosphate + Orthophosphate (R00762, EC 3.1.3.11). Catalysed by fructose-1,6-bisphosphatase I / sedoheptulose-1,7-bisphosphatase: RBXJA2T_18688; fructose-1,6-bisphosphatase I: RBXJA2T_05818.
- D-Fructose 6-phosphate <=> D-Fructose 1,6-bisphosphate. Diphosphate + D-Fructose 6-phosphate <=> Orthophosphate + D-Fructose 1,6-bisphosphate (R00764, EC 2.7.1.90). Catalysed by ATP-dependent phosphofructokinase / diphosphate-dependent phosphofructokinase: RBXJA2T_14491, RBXJA2T_16767.
- L-2-Aminoadipate <=> 2-Oxoadipate. L-2-Aminoadipate + 2-Oxoglutarate <=> 2-Oxoadipate + L-Glutamate (R01939, EC 2.6.1.39). Catalysed by 2-aminoadipate transaminase: RBXJA2T_11061.
- 2-Oxoadipate <=> Glutaryl-CoA. 2-Oxoadipate + CoA + NAD+ <=> Glutaryl-CoA + CO2 + NADH + H+ (R01933, EC 1.2.1.-). Catalysed by dihydrolipoyl dehydrogenase: RBXJA2T_08013, RBXJA2T_08200; 2-oxoglutarate dehydrogenase E2 component (dihydrolipoamide succinyltransferase): RBXJA2T_08003.
- Glutaryl-CoA <=> Crotonoyl-CoA. Glutaryl-CoA + Electron-transferring flavoprotein <=> Crotonoyl-CoA + Reduced electron-transferring flavoprotein + CO2 (R02488, EC 1.3.8.6). Catalysed by glutaryl-CoA dehydrogenase: RBXJA2T_08325.
- Indole <=> L-Tryptophan. L-Serine + Indole <=> L-Tryptophan + H2O (R00674, EC 4.2.1.20). Catalysed by tryptophan synthase alpha chain: trpA; tryptophan synthase beta chain: RBXJA2T_00964; tryptophan synthase beta chain: RBXJA2T_11121.
- L-Arginine <=> Urea + L-Ornithine. L-Arginine + H2O <=> L-Ornithine + Urea (R00551, EC 3.5.3.1). Catalysed by arginase: RBXJA2T_15173.
- L-Arginine <=> Agmatine. L-Arginine <=> Agmatine + CO2 (R00566, EC 4.1.1.19). Catalysed by arginine decarboxylase: RBXJA2T_19311.
- Agmatine <=> Putrescine. Agmatine + H2O <=> Putrescine + Urea (R01157, EC 3.5.3.11). Catalysed by agmatinase: RBXJA2T_08575.
- Propanoyl-CoA <=> (S)-Methylmalonyl-CoA. ATP + Propanoyl-CoA + HCO3- <=> ADP + Orthophosphate + (S)-Methylmalonyl-CoA (R01859, EC 6.4.1.3). Catalysed by propionyl-CoA carboxylase alpha subunit: RBXJA2T_03391; propionyl-CoA carboxylase beta subunit: RBXJA2T_09859.
- Prephenate <=> 3-(4-Hydroxyphenyl)pyruvate. Prephenate + NAD+ <=> 3-(4-Hydroxyphenyl)pyruvate + CO2 + NADH + H+ (R01728, EC 1.3.1.12). Catalysed by prephenate dehydrogenase: RBXJA2T_16512.
- Isocitrate <=> Oxalosuccinate. Isocitrate + NADP+ <=> Oxalosuccinate + NADPH + H+ (R01899, EC 1.1.1.42). Catalysed by isocitrate dehydrogenase: RBXJA2T_10419.
- Oxalosuccinate <=> 2-Oxoglutarate. Oxalosuccinate <=> 2-Oxoglutarate + CO2 (R00268, EC 1.1.1.42). Catalysed by isocitrate dehydrogenase: RBXJA2T_10419.
- (S)-Malate <=> Fumarate. (S)-Malate <=> Fumarate + H2O (R01082, EC 4.2.1.2). Catalysed by fumarate hydratase, class I: RBXJA2T_05893.
- D-Glucose 1-phosphate <=> alpha-D-Glucose 6-phosphate (R00959, EC 5.4.2.2). Catalysed by phosphoglucomutase: RBXJA2T_07458.
- alpha-D-Glucose 6-phosphate <=> beta-D-Glucose 6-phosphate (R02739, EC 5.3.1.9). Catalysed by glucose-6-phosphate isomerase: pgi (RBXJA2T_15383).
- beta-D-Glucose 6-phosphate <=> D-Glucono-1,5-lactone 6-phosphate. beta-D-Glucose 6-phosphate + NADP+ <=> D-Glucono-1,5-lactone 6-phosphate + NADPH + H+ (R02736, EC 1.1.1.363, 1.1.1.49). Catalysed by glucose-6-phosphate 1-dehydrogenase: RBXJA2T_00995.
- beta-D-Glucose 6-phosphate <=> D-Glucono-1,5-lactone 6-phosphate. beta-D-Glucose 6-phosphate + NAD+ <=> D-Glucono-1,5-lactone 6-phosphate + NADH + H+ (R10907, EC 1.1.1.363). Catalysed by glucose-6-phosphate 1-dehydrogenase: RBXJA2T_00995.
- alpha-D-Glucose 6-phosphate <=> beta-D-Fructose 6-phosphate (R02740, EC 5.3.1.9). Catalysed by glucose-6-phosphate isomerase: pgi.
- alpha-D-Glucose 6-phosphate <=> D-Fructose 6-phosphate (R13199, EC 5.3.1.9). Catalysed by glucose-6-phosphate isomerase: pgi.
- D-Glucose 1-phosphate <=> D-Glucose 6-phosphate (R08639, EC 5.4.2.2). Catalysed by phosphoglucomutase: RBXJA2T_07458.
- D-Glucose 6-phosphate <=> D-Glucose. ATP + D-Glucose <=> ADP + D-Glucose 6-phosphate (R00299, EC 2.7.1.2). Catalysed by glucokinase: RBXJA2T_07368, RBXJA2T_07373.
- D-Glucose 6-phosphate <=> D-Fructose 6-phosphate (R00771, EC 5.3.1.9). Catalysed by glucose-6-phosphate isomerase: pgi.
- 1D-myo-Inositol 3-phosphate <=> myo-Inositol. 1D-myo-Inositol 3-phosphate + H2O <=> myo-Inositol + Orthophosphate (R01187, EC 3.1.3.25). Catalysed by myo-inositol-1(or 4)-monophosphatase: RBXJA2T_06525, RBXJA2T_12477.
- Starch <=> D-Glucose 1-phosphate. Starch + Orthophosphate <=> Amylose + D-Glucose 1-phosphate (R02111, EC 2.4.1.1). Catalysed by glycogen phosphorylase: RBXJA2T_03728; 4-alpha-glucanotransferase: RBXJA2T_03743, RBXJA2T_07463.
- Starch <=> Maltose + Dextrin. Starch <=> Dextrin + Maltose (R02112, EC 3.2.1.1). Catalysed by alpha-amylase: RBXJA2T_01185, RBXJA2T_07353; maltose alpha-D-glucosyltransferase / alpha-amylase: RBXJA2T_05783.
- Maltodextrin <=> Maltose. Maltodextrin + H2O <=> Maltose (R11262, EC 3.2.1.1). Catalysed by alpha-amylase: RBXJA2T_01185, RBXJA2T_07353; maltose alpha-D-glucosyltransferase / alpha-amylase: RBXJA2T_05783.
- 1-Hydroxy-1,2-dihydrolycopene <=> 3,4-Dihydroanhydrorhodovibrin. 1-Hydroxy-1,2-dihydrolycopene + S-Adenosyl-L-methionine <=> 3,4-Dihydroanhydrorhodovibrin + S-Adenosyl-L-homocysteine (R07527, EC 2.1.1.210). Catalysed by demethylspheroidene O-methyltransferase: RBXJA2T_09432.
- 3,4-Dihydroanhydrorhodovibrin <=> 3',4'-Dihydrorhodovibrin. 3,4-Dihydroanhydrorhodovibrin + H2O <=> 3',4'-Dihydrorhodovibrin (R07528, EC 4.2.1.131). Catalysed by carotenoid 1,2-hydratase: RBXJA2T_09497.
- 3',4'-Dihydrorhodovibrin <=> 3,4,3',4'-Tetrahydrospirilloxanthin. 3',4'-Dihydrorhodovibrin + S-Adenosyl-L-methionine <=> 3,4,3',4'-Tetrahydrospirilloxanthin + S-Adenosyl-L-homocysteine (R07529, EC 2.1.1.210). Catalysed by demethylspheroidene O-methyltransferase: RBXJA2T_09432.
- L-Homoserine <=> O-Succinyl-L-homoserine. Succinyl-CoA + L-Homoserine <=> CoA + O-Succinyl-L-homoserine (R01777, EC 2.3.1.46). Catalysed by homoserine O-acetyltransferase/O-succinyltransferase: RBXJA2T_04753.
- Succinate <=> Succinyl-CoA. ATP + Succinate + CoA <=> ADP + Orthophosphate + Succinyl-CoA (R00405, EC 6.2.1.5). Catalysed by succinyl-CoA synthetase alpha subunit: RBXJA2T_09884, RBXJA2T_13514; succinyl-CoA synthetase beta subunit: sucC (RBXJA2T_09879), sucC (RBXJA2T_13519).
- Succinate <=> Fumarate. Quinone + Succinate <=> Hydroquinone + Fumarate (R02164, EC 1.3.5.1). Catalysed by succinate dehydrogenase flavoprotein subunit: RBXJA2T_09909; succinate dehydrogenase iron-sulfur subunit: RBXJA2T_09904; succinate dehydrogenase cytochrome b subunit: RBXJA2T_09919; succinate dehydrogenase membrane anchor subunit: RBXJA2T_09914; succinate dehydrogenase flavoprotein subunit: RBXJA2T_17047; succinate dehydrogenase iron-sulfur subunit: RBXJA2T_17052; succinate dehydrogenase subunit C: RBXJA2T_17057; succinate dehydrogenase subunit D: RBXJA2T_17062.
- Succinate <=> Succinyl-CoA. Succinyl-CoA + Acetate <=> Acetyl-CoA + Succinate (R10343, EC 2.8.3.18). Catalysed by succinyl-CoA:acetate CoA-transferase: RBXJA2T_10099.
- L-Threonine <=> Glycine. L-Threonine <=> Glycine + Acetaldehyde (R00751, EC 4.1.2.48). Catalysed by threonine aldolase: RBXJA2T_17504.
- L-Threonine <=> 2-Oxobutanoate. L-Threonine <=> 2-Oxobutanoate + Ammonia (R00996, EC 4.3.1.19). Catalysed by threonine dehydratase: RBXJA2T_01140, RBXJA2T_05078, RBXJA2T_05513.
- Chlorobactene <=> Hydroxychlorobactene. Chlorobactene + H2O <=> Hydroxychlorobactene (R07543, EC 4.2.1.131). Catalysed by carotenoid 1,2-hydratase: RBXJA2T_09497.
- beta-Citronellol <=> (R)-(+)-Citronellal. beta-Citronellol + NAD+ <=> (R)-(+)-Citronellal + NADH + H+ (R10125, EC 1.1.1.-). Catalysed by citronellol/citronellal dehydrogenase: RBXJA2T_12959; citronellol/citronellal dehydrogenase: RBXJA2T_15698.
- Penicillin <=> 6-Aminopenicillanate. Penicillin + H2O <=> Carboxylate + 6-Aminopenicillanate (R02170, EC 3.5.1.11). Catalysed by penicillin G amidase: RBXJA2T_11882.
- Penicillin <=> Penicilloic acid. Penicillin + H2O <=> Penicilloic acid (R06363, EC 3.5.2.6). Catalysed by beta-lactamase class A: RBXJA2T_15068.
- Fe-coproporphyrin III <=> Coproporphyrin III. Fe-coproporphyrin III + 2 H+ <=> Coproporphyrin III + Fe2+ (R11329, EC 4.99.1.9). Catalysed by protoporphyrin/coproporphyrin ferrochelatase: RBXJA2T_18146.
- Aminofructose 6-phosphate <=> Iminoerythrose 4-phosphate. Aminofructose 6-phosphate + D-Ribose 5-phosphate <=> Iminoerythrose 4-phosphate + Sedoheptulose 7-phosphate (R06590, EC 2.2.1.1). Catalysed by transketolase: RBXJA2T_02652, RBXJA2T_18678.
- AMP <=> ADP. ATP + AMP <=> 2 ADP (R00127, EC 2.7.4.3). Catalysed by adenylate kinase: adk (RBXJA2T_10319).
- IMP <=> 1-(5'-Phosphoribosyl)-5-formamido-4-imidazolecarboxamide. IMP + H2O <=> 1-(5'-Phosphoribosyl)-5-formamido-4-imidazolecarboxamide (R01127, EC 3.5.4.10). Catalysed by phosphoribosylaminoimidazolecarboxamide formyltransferase / IMP cyclohydrolase: purH (RBXJA2T_06835).
- IMP <=> Xanthosine 5'-phosphate. IMP + NAD+ + H2O <=> Xanthosine 5'-phosphate + NADH + H+ (R01130, EC 1.1.1.205). Catalysed by IMP dehydrogenase: RBXJA2T_14696.
- Xanthosine 5'-phosphate <=> Xanthosine. Xanthosine 5'-phosphate + H2O <=> Xanthosine + Orthophosphate (R02719, EC 3.1.3.5). Catalysed by 5'-nucleotidase: RBXJA2T_04673, RBXJA2T_17142; 5'/3'-nucleotidase: surE (RBXJA2T_09622); 5'-nucleotidase / UDP-sugar diphosphatase: RBXJA2T_01295.
- Xanthosine <=> Xanthine. Xanthosine + Orthophosphate <=> Xanthine + alpha-D-Ribose 1-phosphate (R02297, EC 2.4.2.1). Catalysed by purine-nucleoside phosphorylase: RBXJA2T_04698.
- L-Asparagine <=> L-Aspartate. L-Asparagine + H2O <=> L-Aspartate + Ammonia (R00485, EC 3.5.1.1). Catalysed by L-asparaginase: RBXJA2T_08370.
- Sulfate <=> Adenylyl sulfate. ATP + Sulfate <=> Diphosphate + Adenylyl sulfate (R00529, EC 2.7.7.4). Catalysed by bifunctional enzyme CysN/CysC: RBXJA2T_11907; sulfate adenylyltransferase subunit 2: RBXJA2T_11912.
- L-Asparagine <=> L-Aspartate. ATP + L-Aspartate + L-Glutamine + H2O <=> AMP + Diphosphate + L-Asparagine + L-Glutamate (R00578, EC 6.3.5.4). Catalysed by asparagine synthase (glutamine-hydrolysing): RBXJA2T_03613, RBXJA2T_05753, RBXJA2T_17651.
- (S)-Lactate <=> Pyruvate. (S)-Lactate + NAD+ <=> Pyruvate + NADH + H+ (R00703, EC 1.1.1.27). Catalysed by L-lactate dehydrogenase: RBXJA2T_07200, RBXJA2T_08560.
- Ethanol <=> Acetaldehyde. Ethanol + NADP+ <=> Acetaldehyde + NADPH + H+ (R00746, EC 1.1.1.2). Catalysed by alcohol dehydrogenase (NADP+): RBXJA2T_17302.
- Ethanol <=> Acetaldehyde. Ethanol + NAD+ <=> Acetaldehyde + NADH + H+ (R00754, EC 1.1.1.1). Catalysed by S-(hydroxymethyl)glutathione dehydrogenase / alcohol dehydrogenase: RBXJA2T_07220; alcohol / (R,R)-butanediol / aldehyde dehydrogenase: RBXJA2T_04248.
- 5-Phosphoribosylamine <=> 5-Phospho-alpha-D-ribose 1-diphosphate. 5-Phosphoribosylamine + Diphosphate + L-Glutamate <=> L-Glutamine + 5-Phospho-alpha-D-ribose 1-diphosphate + H2O (R01072, EC 2.4.2.14). Catalysed by amidophosphoribosyltransferase: RBXJA2T_00934.
- L-Leucine <=> 4-Methyl-2-oxopentanoate. L-Leucine + 2-Oxoglutarate <=> 4-Methyl-2-oxopentanoate + L-Glutamate (R01090, EC 2.6.1.42). Catalysed by branched-chain amino acid aminotransferase: RBXJA2T_18859.
- Butanoyl-CoA <=> Crotonoyl-CoA. Butanoyl-CoA + FAD <=> FADH2 + Crotonoyl-CoA (R01175, EC 1.3.8.1, 1.3.8.7). Catalysed by butyryl-CoA dehydrogenase: RBXJA2T_05028; acyl-CoA dehydrogenase: RBXJA2T_03461, RBXJA2T_05018.
- alpha-D-Glucose <=> beta-D-Glucose (R01602, EC 5.1.3.3). Catalysed by aldose 1-epimerase: RBXJA2T_11031.
- beta-D-Glucose <=> beta-D-Glucose 6-phosphate. ATP + beta-D-Glucose <=> ADP + beta-D-Glucose 6-phosphate (R01600, EC 2.7.1.2). Catalysed by glucokinase: RBXJA2T_07368, RBXJA2T_07373.
- Apo-[acyl-carrier protein] <=> Acyl-carrier protein. CoA + Apo-[acyl-carrier protein] <=> Adenosine 3',5'-bisphosphate + Acyl-carrier protein (R01625, EC 2.7.8.7). Catalysed by holo-[acyl-carrier protein] synthase: acpS (RBXJA2T_06030).
- alpha-D-Glucose <=> alpha-D-Glucose 6-phosphate. ATP + alpha-D-Glucose <=> ADP + alpha-D-Glucose 6-phosphate (R01786, EC 2.7.1.2). Catalysed by glucokinase: RBXJA2T_07368, RBXJA2T_07373.
- N-Acetylornithine <=> N-Acetyl-L-glutamate 5-semialdehyde. N-Acetylornithine + 2-Oxoglutarate <=> N-Acetyl-L-glutamate 5-semialdehyde + L-Glutamate (R02283, EC 2.6.1.11). Catalysed by acetylornithine/N-succinyldiaminopimelate aminotransferase: RBXJA2T_08138, RBXJA2T_10771.
- Long-chain alcohol <=> Wax ester. Long-chain acyl-CoA + Long-chain alcohol <=> CoA + Wax ester (R13459, EC 2.3.1.75). Catalysed by wax synthase / diacylglycerol O-acyltransferase: RBXJA2T_12012, RBXJA2T_12017, RBXJA2T_15423.
- (R,R)-Butane-2,3-diol <=> (R)-Acetoin. (R,R)-Butane-2,3-diol + NAD+ <=> (R)-Acetoin + NADH + H+ (R02946, EC 1.1.1.4). Catalysed by alcohol / (R,R)-butanediol / aldehyde dehydrogenase: RBXJA2T_04248.
- (S)-3-Hydroxybutanoyl-CoA <=> Crotonoyl-CoA. (S)-3-Hydroxybutanoyl-CoA <=> Crotonoyl-CoA + H2O (R03026, EC 4.2.1.150, 4.2.1.17). Catalysed by enoyl-CoA hydratase: RBXJA2T_06725; short-chain-enoyl-CoA hydratase: RBXJA2T_16097.
- (S)-2-Methylbutanoyl-CoA <=> 2-Methylbut-2-enoyl-CoA. (S)-2-Methylbutanoyl-CoA + Acceptor <=> 2-Methylbut-2-enoyl-CoA + Reduced acceptor (R03172, EC 1.3.8.1, 1.3.8.7). Catalysed by butyryl-CoA dehydrogenase: RBXJA2T_05028; acyl-CoA dehydrogenase: RBXJA2T_03461, RBXJA2T_05018.
- 5-Phosphoribosylamine <=> 5'-Phosphoribosylglycinamide. ATP + 5-Phosphoribosylamine + Glycine <=> ADP + Orthophosphate + 5'-Phosphoribosylglycinamide (R04144, EC 6.3.4.13). Catalysed by phosphoribosylamine---glycine ligase: RBXJA2T_00240.
- 5'-Phosphoribosylglycinamide <=> 5'-Phosphoribosyl-N-formylglycinamide. 10-Formyltetrahydrofolate + 5'-Phosphoribosylglycinamide <=> Tetrahydrofolate + 5'-Phosphoribosyl-N-formylglycinamide (R04325, EC 2.1.2.2). Catalysed by phosphoribosylglycinamide formyltransferase 1: RBXJA2T_09172.
- 5'-Phosphoribosyl-N-formylglycinamide <=> 2-(Formamido)-N1-(5'-phosphoribosyl)acetamidine. ATP + 5'-Phosphoribosyl-N-formylglycinamide + L-Glutamine + H2O <=> ADP + Orthophosphate + 2-(Formamido)-N1-(5'-phosphoribosyl)acetamidine + L-Glutamate (R04463, EC 6.3.5.3). Catalysed by phosphoribosylformylglycinamidine synthase: RBXJA2T_08285.
- 2-(Formamido)-N1-(5'-phosphoribosyl)acetamidine <=> Aminoimidazole ribotide. ATP + 2-(Formamido)-N1-(5'-phosphoribosyl)acetamidine <=> ADP + Orthophosphate + Aminoimidazole ribotide (R04208, EC 6.3.3.1). Catalysed by phosphoribosylformylglycinamidine cyclo-ligase: RBXJA2T_09807.
- Aminoimidazole ribotide <=> 5-Carboxyamino-1-(5-phospho-D-ribosyl)imidazole. ATP + Aminoimidazole ribotide + HCO3- <=> ADP + Orthophosphate + 5-Carboxyamino-1-(5-phospho-D-ribosyl)imidazole (R07404, EC 6.3.4.18). Catalysed by 5-(carboxyamino)imidazole ribonucleotide synthase: RBXJA2T_06290.
- 5-Carboxyamino-1-(5-phospho-D-ribosyl)imidazole <=> 1-(5-Phospho-D-ribosyl)-5-amino-4-imidazolecarboxylate (R07405, EC 5.4.99.18). Catalysed by 5-(carboxyamino)imidazole ribonucleotide mutase: RBXJA2T_06285.
- 1-(5-Phospho-D-ribosyl)-5-amino-4-imidazolecarboxylate <=> 1-(5'-Phosphoribosyl)-5-amino-4-(N-succinocarboxamide)-imidazole. ATP + 1-(5-Phospho-D-ribosyl)-5-amino-4-imidazolecarboxylate + L-Aspartate <=> ADP + Orthophosphate + 1-(5'-Phosphoribosyl)-5-amino-4-(N-succinocarboxamide)-imidazole (R04591, EC 6.3.2.6). Catalysed by phosphoribosylaminoimidazole-succinocarboxamide synthase: RBXJA2T_06275.
- 1-(5'-Phosphoribosyl)-5-amino-4-(N-succinocarboxamide)-imidazole <=> 1-(5'-Phosphoribosyl)-5-amino-4-imidazolecarboxamide. 1-(5'-Phosphoribosyl)-5-amino-4-(N-succinocarboxamide)-imidazole <=> Fumarate + 1-(5'-Phosphoribosyl)-5-amino-4-imidazolecarboxamide (R04559, EC 4.3.2.2). Catalysed by adenylosuccinate lyase: RBXJA2T_04618.
- 1-(5'-Phosphoribosyl)-5-amino-4-imidazolecarboxamide <=> 1-(5'-Phosphoribosyl)-5-formamido-4-imidazolecarboxamide. 10-Formyltetrahydrofolate + 1-(5'-Phosphoribosyl)-5-amino-4-imidazolecarboxamide <=> Tetrahydrofolate + 1-(5'-Phosphoribosyl)-5-formamido-4-imidazolecarboxamide (R04560, EC 2.1.2.3). Catalysed by phosphoribosylaminoimidazolecarboxamide formyltransferase / IMP cyclohydrolase: purH.
- 5'-Phosphoribosylglycinamide <=> 5'-Phosphoribosyl-N-formylglycinamide. Formate + ATP + 5'-Phosphoribosylglycinamide <=> ADP + Orthophosphate + 5'-Phosphoribosyl-N-formylglycinamide (R06974, EC 6.3.1.21). Catalysed by phosphoribosylglycinamide formyltransferase 2: purT (RBXJA2T_17771).
- (2S,3S)-3-Hydroxy-2-methylbutanoyl-CoA <=> 2-Methylbut-2-enoyl-CoA. (2S,3S)-3-Hydroxy-2-methylbutanoyl-CoA <=> 2-Methylbut-2-enoyl-CoA + H2O (R04204, EC 4.2.1.17). Catalysed by enoyl-CoA hydratase: RBXJA2T_06725.
- 2-Octaprenyl-6-methoxy-1,4-benzoquinone <=> 2-Octaprenyl-3-methyl-6-methoxy-1,4-benzoquinone. 2-Octaprenyl-6-methoxy-1,4-benzoquinone + S-Adenosyl-L-methionine <=> 2-Octaprenyl-3-methyl-6-methoxy-1,4-benzoquinone + S-Adenosyl-L-homocysteine (R04990). Catalysed by demethylmenaquinone methyltransferase / 2-methoxy-6-polyprenyl-1,4-benzoquinol methylase: RBXJA2T_07050, RBXJA2T_09397.
- 2-Octaprenyl-3-methyl-5-hydroxy-6-methoxy-1,4-benzoquinone <=> Ubiquinone-8. 2-Octaprenyl-3-methyl-5-hydroxy-6-methoxy-1,4-benzoquinone + S-Adenosyl-L-methionine <=> Ubiquinone-8 + S-Adenosyl-L-homocysteine (R05614, EC 2.1.1.64). Catalysed by 2-polyprenyl-6-hydroxyphenyl methylase / 3-demethylubiquinone-9 3-methyltransferase: RBXJA2T_16537.
- Protochlorophyllide <=> Divinylprotochlorophyllide. Divinylprotochlorophyllide + 2 H+ <=> Protochlorophyllide (R06271). Catalysed by divinyl protochlorophyllide a 8-vinyl-reductase: RBXJA2T_04623.
- Chlorophyllide <=> Protochlorophyllide. Chlorophyllide + Oxidized ferredoxin + 2 ADP + 2 Orthophosphate <=> Protochlorophyllide + Reduced ferredoxin + 2 ATP + 2 H2O (R06282, EC 1.3.7.7). Catalysed by light-independent protochlorophyllide reductase subunit L: chlL (RBXJA2T_09547); light-independent protochlorophyllide reductase subunit N: RBXJA2T_09562; light-independent protochlorophyllide reductase subunit B: RBXJA2T_09557.
- Chlorophyllide <=> Chlorophyll a. Chlorophyllide + Phytyl diphosphate <=> Chlorophyll a + Diphosphate (R06284, EC 2.5.1.62). Catalysed by chlorophyll/bacteriochlorophyll a synthase: RBXJA2T_09587.
- Chlorophyllide b <=> Chlorophyll b. Chlorophyllide b + Phytyl diphosphate <=> Chlorophyll b + Diphosphate (R09067, EC 2.5.1.62). Catalysed by chlorophyll/bacteriochlorophyll a synthase: RBXJA2T_09587.
- Chlorophyllide <=> 3-Vinylbacteriochlorophyllide a. Chlorophyllide + 2 Reduced ferredoxin + ATP + H2O + 2 H+ <=> 3-Vinylbacteriochlorophyllide a + 2 Oxidized ferredoxin + ADP + Orthophosphate (R09053, EC 1.3.7.15). Catalysed by 3,8-divinyl chlorophyllide a/chlorophyllide a reductase subunit X: RBXJA2T_09442; 3,8-divinyl chlorophyllide a/chlorophyllide a reductase subunit Y: RBXJA2T_09447; 3,8-divinyl chlorophyllide a/chlorophyllide a reductase subunit Z: RBXJA2T_09452.
- 3-Vinylbacteriochlorophyllide a <=> 3-Hydroxyethylbacteriochlorophyllide a. 3-Vinylbacteriochlorophyllide a + H2O <=> 3-Hydroxyethylbacteriochlorophyllide a (R09054, EC 4.2.1.165). Catalysed by 3-vinyl bacteriochlorophyllide hydratase: RBXJA2T_09567.
- 3-Hydroxyethylbacteriochlorophyllide a <=> Bacteriochlorophyllide a. 3-Hydroxyethylbacteriochlorophyllide a + NAD+ <=> Bacteriochlorophyllide a + NADH + H+ (R09055, EC 1.1.1.396). Catalysed by bacteriochlorophyllide a dehydrogenase: RBXJA2T_09437.
- Bacteriochlorophyllide a <=> Geranylgeranyl bacteriochlorophyllide a. Geranylgeranyl diphosphate + Bacteriochlorophyllide a <=> Geranylgeranyl bacteriochlorophyllide a + Diphosphate (R11514, EC 2.5.1.133). Catalysed by chlorophyll/bacteriochlorophyll a synthase: RBXJA2T_09587.
- Chlorophyllide <=> 3-Hydroxyethylchlorophyllide a. Chlorophyllide + H2O <=> 3-Hydroxyethylchlorophyllide a (R09059, EC 4.2.1.165). Catalysed by 3-vinyl bacteriochlorophyllide hydratase: RBXJA2T_09567.
- 3-Hydroxyethylchlorophyllide a <=> 3-Hydroxyethylbacteriochlorophyllide a. 3-Hydroxyethylchlorophyllide a + 2 Reduced ferredoxin + ATP + H2O + 2 H+ <=> 3-Hydroxyethylbacteriochlorophyllide a + 2 Oxidized ferredoxin + ADP + Orthophosphate (R09060, EC 1.3.7.15). Catalysed by 3,8-divinyl chlorophyllide a/chlorophyllide a reductase subunit X: RBXJA2T_09442; 3,8-divinyl chlorophyllide a/chlorophyllide a reductase subunit Y: RBXJA2T_09447; 3,8-divinyl chlorophyllide a/chlorophyllide a reductase subunit Z: RBXJA2T_09452.
- Bacteriochlorophyll a <=> Geranylgeranyl bacteriochlorophyllide a. Bacteriochlorophyll a + 3 NADP+ <=> Geranylgeranyl bacteriochlorophyllide a + 3 NADPH + 3 H+ (R11226, EC 1.3.1.111). Catalysed by geranylgeranyl diphosphate/geranylgeranyl-bacteriochlorophyllide a reductase: RBXJA2T_09597.
- Dihydro-heme d1 <=> Heme d1. Dihydro-heme d1 + Acceptor <=> Heme d1 + Reduced acceptor (R12698). Catalysed by dihydro-heme d1 dehydrogenase: RBXJA2T_16177.
- UDP-glucose <=> D-Glucose 1-phosphate. UTP + D-Glucose 1-phosphate <=> Diphosphate + UDP-glucose (R00289, EC 2.7.7.9). Catalysed by UTP--glucose-1-phosphate uridylyltransferase: RBXJA2T_09287.
- D-Fructose <=> D-Fructose 6-phosphate. ATP + D-Fructose <=> ADP + D-Fructose 6-phosphate (R00760, EC 2.7.1.4). Catalysed by fructokinase: RBXJA2T_06465.
- UDP-glucose <=> alpha,alpha'-Trehalose 6-phosphate. UDP-glucose + alpha-D-Glucose 6-phosphate <=> UDP + alpha,alpha'-Trehalose 6-phosphate (R02737, EC 2.4.1.15). Catalysed by trehalose 6-phosphate synthase/phosphatase: RBXJA2T_17402.
- alpha,alpha'-Trehalose 6-phosphate <=> alpha,alpha-Trehalose. alpha,alpha'-Trehalose 6-phosphate + H2O <=> alpha,alpha-Trehalose + Orthophosphate (R02778, EC 3.1.3.12). Catalysed by trehalose 6-phosphate phosphatase: RBXJA2T_17397; trehalose 6-phosphate synthase/phosphatase: RBXJA2T_17402.
- Prephytoene diphosphate <=> all-trans-Phytoene + Diphosphate (R07270, EC 2.5.1.32). Catalysed by 15-cis-phytoene synthase: RBXJA2T_09507, RBXJA2T_19161.
- Enzyme N6-(dihydrolipoyl)lysine + NAD+ <=> Enzyme N6-(lipoyl)lysine + NADH + H+ (R07618, EC 1.8.1.4). Catalysed by dihydrolipoyl dehydrogenase: RBXJA2T_08013, RBXJA2T_08200.

## Other genes on the map
- RBXJA2T_07403: pyruvate phosphate dikinase [K01006; EC 2.7.9.1]
- RBXJA2T_06440: putative phosphate acyltransferase [K03621; EC 2.3.1.274]
- RBXJA2T_10571: sterol-binding domain-containing protein [K24843]

The pathway described above: Biosynthesis of secondary metabolites - Rubrivivax benzoatilyticus
KEGG pathway rbn01110

## Modules complete in this genome
- Valine/isoleucine biosynthesis, pyruvate => valine / 2-oxobutanoate => isoleucine (M00019)
- Cysteine biosynthesis, serine => cysteine (M00021)
- Shikimate pathway, phosphoenolpyruvate + erythrose-4P => chorismate (M00022)
- Tryptophan biosynthesis, chorismate => tryptophan (M00023)
- Phenylalanine biosynthesis, chorismate => phenylpyruvate => phenylalanine (M00024)
- Histidine biosynthesis, PRPP => histidine (M00026)
- Glyoxylate cycle (M00012)
- Threonine biosynthesis, aspartate => homoserine => threonine (M00018)
- Heme biosynthesis, plants and bacteria, glutamate => heme (M00121)
- Lycopene biosynthesis, geranylgeranyl-PP => lycopene (M00097)
- Leucine biosynthesis, 2-oxoisovalerate => 2-oxoisocaproate (M00432)
- dTDP-L-Rha biosynthesis, Glc-1P => dTDP-L-Rha (M00793)
- Ubiquinone biosynthesis, O2-independent, prokaryotes, chorismate (+ polyprenyl-PP) => ubiquinol (M00989)
- Spirilloxanthin biosynthesis, bacteria, lycopene => spirilloxanthin (M01039)
